Glycine and Serine Metabolism in an organism or community that the file does not name
Subsystem of iGC535 (cristalzucsd/Nitrosomonaseuropaea), a genome-scale metabolic model of an organism or community that the file does not name. It holds 6 reactions and 9 genes.
The model file names no subsystems; reactions are grouped by the subsystem or pathway that their identifiers have in BiGG, VMH, KEGG or MetaCyc, so a group may be only a fragment of its pathway.

- 3-Phospho-D-glycerate + Nicotinamide adenine dinucleotide → 3-Phosphohydroxypyruvate + H+ + Nicotinamide adenine dinucleotide - reduced in the cytosol. Phosphoglycerate dehydrogenase (EC 1.1.1.95), encoded by ALW85_RS01765 or ALW85_RS08790.
- 3-Phosphohydroxypyruvate + L-Glutamate → 2-Oxoglutarate + O-Phospho-L-serine in the cytosol. Phosphoserine transaminase (EC 2.6.1.52), encoded by ALW85_RS01760.
- H2O + O-Phospho-L-serine → Phosphate + L-Serine in the cytosol. Phosphoserine phosphatase (L-serine) (EC 3.1.3.3), encoded by ALW85_RS02320 or ALW85_RS00535.
- L-Serine + 5,6,7,8-Tetrahydrofolate ⇌ Glycine + H2O + 5,10-Methylenetetrahydrofolate in the cytosol. Glycine hydroxymethyltransferase, reversible (EC 2.1.2.1), encoded by ALW85_RS07500.
- L-Serine → Ammonium + Pyruvate in the cytosol. L-serine deaminase (EC 4.3.1.15, 4.3.1.17, 4.3.1.19), encoded by ALW85_RS02015 or ALW85_RS03660.
- L-Alanine + Glyoxylate → Glycine + Pyruvate in the cytosol. Alanine glyoxylate aminotransferase  irreversible (EC 2.6.1.44), encoded by ALW85_RS00190.